One subsystem of AGORA2 Enterococcus faecium Com15, a genome-scale metabolic model of Enterococcus faecium Com15, version 2.01: 8 reactions and 16 genes.

- 3,4-Dihydroxymandelaldehyde + H+ + NADH ⇌ 3,4-Dihydroxyphenylethyleneglycol + NAD+ in the cytosol. 3, 4-Dihydroxyphenylethyleneglycol:NAD+ Oxidoreductase (EC 1.1.1.1), encoded by EFWG_RS15140 or EFWG_RS13985 or WP_002315569.1.
- L-dopa + H+ → CO2 + Dopamine in the cytosol. 3-Hydroxy-L-Tyrosine Carboxy-Lyase (EC 4.1.1.28), encoded by 565663.4.2350.peg or 565663.4.2418.peg or 565663.4.2419.peg.
- NAD+ + Prephenate → 3-(4-hydroxyphenyl)pyruvate + CO2 + NADH in the cytosol. prephenate dehydrogenase (EC 1.3.1.12), encoded by 565663.4.205_15.peg.
- 2 3-(4-hydroxyphenyl)pyruvate + O2 → 2 4-hydroxyphenylacetate + 2 CO2 in the cytosol. 4-Hydroxyphenylpyruvate:oxygen oxidoreductase (decarboxylating), encoded by WP_002315478.1 or EFWG_RS12965.
- 2-Oxoglutarate + L-tyrosine ⇌ 3-(4-hydroxyphenyl)pyruvate + L-glutamate in the cytosol. Tyrosine Transaminase (EC 2.6.1.1, 2.6.1.5, 2.6.1.57, 2.6.1.9), encoded by 565663.4.1012_21.peg or 565663.4.1163_21.peg or 565663.4.16_18.peg or 565663.4.823_21.peg.
- NADP+ + Prephenate → 3-(4-hydroxyphenyl)pyruvate + CO2 + NADPH in the cytosol. PrephenateNADP+ oxidoreductase(decarboxylating) (EC 1.3.1.13), encoded by EFWG_RS08230.
- ATP + H+ + Protein tyrosine ⇌ Protein Tyrosine Phosphate + ADP in the cytosol. ATP:[protein]-L-tyrosine O-phosphotransferase (receptor-type), encoded by WP_025477353.1 or WP_002315174.1.
- H+ + L-tyrosine → CO2 + Tyramine in the cytosol. L-Tyrosine Carboxy-Lyase (EC 4.1.1.25, 4.1.1.28), encoded by 565663.4.2350.peg or 565663.4.2418.peg or 565663.4.2419.peg.

Genes: EFWG_RS15140, EFWG_RS13985, WP_002315569.1, WP_002315478.1, EFWG_RS12965, 565663.4.2350.peg, 565663.4.2418.peg, 565663.4.2419.peg, 565663.4.205_15.peg, EFWG_RS08230, WP_025477353.1, WP_002315174.1, 565663.4.1012_21.peg, 565663.4.1163_21.peg, 565663.4.16_18.peg, 565663.4.823_21.peg

Subsystem: Tyrosine metabolism